Reactions with no subsystem in an organism or community that the file does not name (part 1 of 15)
Subsystem of P_putida_iJP962 (ankueken/SCC), a genome-scale metabolic model of an organism or community that the file does not name. It holds 3667 reactions and 905 genes.

reaction | equation | compartment | EC | gene rule | PMID
Enzyme_GPR_1_Import_Export_rev: Enzyme GPR 1 Import Export | -> Enzyme_GPR_1 | several | - | unknown gene | -
IR09733_k1: Nitrate ABC transport_k1 | Nitrate[e] + H2O + ATP + Enzyme_GPR_1 -> Enzyme_GPR_1_complex | several | - | (PP0207 or PP3636) and (PP0208 or PP3635) and (PP0209 or PP3637) | -
IR09733_k1_rev: Nitrate ABC transport_k1 | Enzyme_GPR_1_complex -> Nitrate[e] + H2O + ATP + Enzyme_GPR_1 | several | - | (PP0207 or PP3636) and (PP0208 or PP3635) and (PP0209 or PP3637) | -
IR10074_k1: nitrate transport in via proton symport_k1 | Nitrate[e] + H+[e] + Enzyme_GPR_433 -> Enzyme_GPR_433_complex | several | - | PP2092 | -
IR10074_k1_rev: nitrate transport in via proton symport_k1 | Enzyme_GPR_433_complex -> Nitrate[e] + H+[e] + Enzyme_GPR_433 | several | - | PP2092 | -
RR10077_k1: urea reversible transport via proton symport (2 H+)_k1 | Urea[e] + 2 H+[e] + Enzyme_GPR_512 -> Enzyme_GPR_512_complex | several | - | PP4302 | -
RR10077_k1_rev: urea reversible transport via proton symport (2 H+)_k1 | Enzyme_GPR_512_complex -> Urea[e] + 2 H+[e] + Enzyme_GPR_512 | several | - | PP4302 | -
RR08646_k1: XANt2_k1 | H+[e] + Xanthine[e] + Enzyme_GPR_304 -> Enzyme_GPR_304_complex | several | - | PP0745 or PP4643 or PP4290 or PP3992 or PP4653 | -
RR08646_k1_rev: XANt2_k1 | Enzyme_GPR_304_complex -> H+[e] + Xanthine[e] + Enzyme_GPR_304 | several | - | PP0745 or PP4643 or PP4290 or PP3992 or PP4653 | -
RR08847_k1: L-tyrosine reversible transport via proton symport_k1 | H+[e] + L-Tyrosine[e] + Enzyme_GPR_21 -> Enzyme_GPR_21_complex | several | - | (PP0927) or (PP4495) | -
RR08847_k1_rev: L-tyrosine reversible transport via proton symport_k1 | Enzyme_GPR_21_complex -> H+[e] + L-Tyrosine[e] + Enzyme_GPR_21 | several | - | (PP0927) or (PP4495) | -
RR08668_k1: PYRt2r_k1 | Pyruvate[e] + H+[e] + Enzyme_GPR_153 -> Enzyme_GPR_153_complex | several | - | Empty_grRule_2 | -
RR08668_k1_rev: PYRt2r_k1 | Enzyme_GPR_153_complex -> Pyruvate[e] + H+[e] + Enzyme_GPR_153 | several | - | Empty_grRule_2 | -
EX_EC0020_k1: EX EC0020_k1 | Pyruvate[e] + Enzyme_GPR_216 -> Enzyme_GPR_216_complex | several | - | Empty_grRule_77 | -
EX_EC0020_k1_rev: EX EC0020_k1 | Enzyme_GPR_216_complex -> Pyruvate[e] + Enzyme_GPR_216 | several | - | Empty_grRule_77 | -
EX_EC0020_k2_rev: EX EC0020_k2 | Enzyme_GPR_216 -> Enzyme_GPR_216_complex | several | - | Empty_grRule_77 | -
EX_EC0020_k2: EX EC0020_k2 | Enzyme_GPR_216_complex -> Enzyme_GPR_216 | several | - | Empty_grRule_77 | -
Enzyme_GPR_216_Import_Export | Enzyme_GPR_216 -> | several | - | unknown gene | -
RR08664_k1: ACt2r_k1 | Acetate[e] + H+[e] + Enzyme_GPR_175 -> Enzyme_GPR_175_complex | several | - | Empty_grRule_4 | -
RR08664_k1_rev: ACt2r_k1 | Enzyme_GPR_175_complex -> Acetate[e] + H+[e] + Enzyme_GPR_175 | several | - | Empty_grRule_4 | -
EX_EC0029_k1: EX EC0029_k1 | Acetate[e] + Enzyme_GPR_123 -> Enzyme_GPR_123_complex | several | - | Empty_grRule_102 | -
EX_EC0029_k1_rev: EX EC0029_k1 | Enzyme_GPR_123_complex -> Acetate[e] + Enzyme_GPR_123 | several | - | Empty_grRule_102 | -
EX_EC0029_k2_rev: EX EC0029_k2 | Enzyme_GPR_123 -> Enzyme_GPR_123_complex | several | - | Empty_grRule_102 | -
EX_EC0029_k2: EX EC0029_k2 | Enzyme_GPR_123_complex -> Enzyme_GPR_123 | several | - | Empty_grRule_102 | -
Enzyme_GPR_123_Import_Export | Enzyme_GPR_123 -> | several | - | unknown gene | -
RR08763_k1: AKGt2r_k1 | H+[e] + 2-Oxoglutarate[e] + Enzyme_GPR_372 -> Enzyme_GPR_372_complex | several | - | PP1400 or PP4461 or PP1378 | -
RR08763_k1_rev: AKGt2r_k1 | Enzyme_GPR_372_complex -> H+[e] + 2-Oxoglutarate[e] + Enzyme_GPR_372 | several | - | PP1400 or PP4461 or PP1378 | -
EX_EC0024_k1: EX EC0024_k1 | 2-Oxoglutarate[e] + Enzyme_GPR_196 -> Enzyme_GPR_196_complex | several | - | Empty_grRule_59 | -
EX_EC0024_k1_rev: EX EC0024_k1 | Enzyme_GPR_196_complex -> 2-Oxoglutarate[e] + Enzyme_GPR_196 | several | - | Empty_grRule_59 | -
EX_EC0024_k2_rev: EX EC0024_k2 | Enzyme_GPR_196 -> Enzyme_GPR_196_complex | several | - | Empty_grRule_59 | -
EX_EC0024_k2: EX EC0024_k2 | Enzyme_GPR_196_complex -> Enzyme_GPR_196 | several | - | Empty_grRule_59 | -
Enzyme_GPR_196_Import_Export | Enzyme_GPR_196 -> | several | - | unknown gene | -
RR08749_k1: GLUt2r_k1 | H+[e] + L-Glutamate[e] + Enzyme_GPR_252 -> Enzyme_GPR_252_complex | several | - | PP0137 | -
RR08749_k1_rev: GLUt2r_k1 | Enzyme_GPR_252_complex -> H+[e] + L-Glutamate[e] + Enzyme_GPR_252 | several | - | PP0137 | -
IR08751_k1: Na+/glutamate symport_k1 | Sodium[e] + L-Glutamate[e] + Enzyme_GPR_324 -> Enzyme_GPR_324_complex | several | - | PP0996 | -
IR08751_k1_rev: Na+/glutamate symport_k1 | Enzyme_GPR_324_complex -> Sodium[e] + L-Glutamate[e] + Enzyme_GPR_324 | several | - | PP0996 | -
IR08747_k1: GLUabc_k1 | L-Glutamate[e] + H2O + ATP + Enzyme_GPR_24 -> Enzyme_GPR_24_complex | several | - | PP1071 and PP1069 and PP1070 and PP1068 | -
IR08746_k1_rev: ASPabc_k1 | Enzyme_GPR_24_complex -> L-Aspartate[e] + H2O + ATP + Enzyme_GPR_24 | several | - | PP1071 and PP1069 and PP1070 and PP1068 | -
RR08748_k1: ASPt2_k1 | H+[e] + L-Aspartate[e] + Enzyme_GPR_8 -> Enzyme_GPR_8_complex | several | - | PP0137 or (PP1168 and (PP1167 or PP2056) and PP1169) | -
RR08748_k1_rev: ASPt2_k1 | Enzyme_GPR_8_complex -> H+[e] + L-Aspartate[e] + Enzyme_GPR_8 | several | - | PP0137 or (PP1168 and (PP1167 or PP2056) and PP1169) | -
IR08746_k1: ASPabc_k1 | L-Aspartate[e] + H2O + ATP + Enzyme_GPR_24 -> Enzyme_GPR_24_complex | several | - | PP1071 and PP1069 and PP1070 and PP1068 | -
IR08746_k2: ASPabc_k2 | Enzyme_GPR_24_complex -> ADP + Orthophosphate + L-Aspartate + H+ + Enzyme_GPR_24 | several | - | PP1071 and PP1069 and PP1070 and PP1068 | -
RR02510_k1: 1-(5-Phosphoribosyl)-5-amino-4-carboxyimidazole:L-aspartate ligase(ADP-forming)_k1 | L-Aspartate + ATP + 1-(5-Phospho-D-ribosyl)-5-amino-4-imidazolecarboxylate + Enzyme_GPR_347 -> Enzyme_GPR_347_complex | several | - | PP1240 | -
RR02510_k1_rev: 1-(5-Phosphoribosyl)-5-amino-4-carboxyimidazole:L-aspartate ligase(ADP-forming)_k1 | Enzyme_GPR_347_complex -> L-Aspartate + ATP + 1-(5-Phospho-D-ribosyl)-5-amino-4-imidazolecarboxylate + Enzyme_GPR_347 | several | - | PP1240 | -
RR08748_k2_rev: ASPt2_k2 | L-Aspartate + H+ + Enzyme_GPR_8 -> Enzyme_GPR_8_complex | several | - | PP0137 or (PP1168 and (PP1167 or PP2056) and PP1169) | -
RR08748_k2: ASPt2_k2 | Enzyme_GPR_8_complex -> L-Aspartate + H+ + Enzyme_GPR_8 | several | - | PP0137 or (PP1168 and (PP1167 or PP2056) and PP1169) | -
RR00191_k1: L-Aspartate:2-oxoglutarate aminotransferase_k1 | 2-Oxoglutarate + L-Aspartate + Enzyme_GPR_230 -> Enzyme_GPR_230_complex | several | - | Empty_grRule_9 | -
RR00191_k1_rev: L-Aspartate:2-oxoglutarate aminotransferase_k1 | Enzyme_GPR_230_complex -> 2-Oxoglutarate + L-Aspartate + Enzyme_GPR_230 | several | - | Empty_grRule_9 | -
RR00767_k1: L-Valine:2-oxoglutarate aminotransferase_k1 | L-Valine + 2-Oxoglutarate + Enzyme_GPR_475 -> Enzyme_GPR_475_complex | several | - | PP3511 | -
RR00767_k1_rev: L-Valine:2-oxoglutarate aminotransferase_k1 | Enzyme_GPR_475_complex -> L-Valine + 2-Oxoglutarate + Enzyme_GPR_475 | several | - | PP3511 | -
RR01849_k1: 5-Amino-2-oxopentanoate:2-oxoglutarate aminotransferase_k1 | L-Histidinol phosphate + 2-Oxoglutarate + Enzyme_GPR_322 -> Enzyme_GPR_322_complex | several | - | PP0967 | -
RR01849_k1_rev: 5-Amino-2-oxopentanoate:2-oxoglutarate aminotransferase_k1 | Enzyme_GPR_322_complex -> L-Histidinol phosphate + 2-Oxoglutarate + Enzyme_GPR_322 | several | - | PP0967 | -
RR00129_k2_rev: 2,5-Dioxopentanoate:NADP+ 5-oxidoreductase_k2 | 2-Oxoglutarate + NADPH + 3 H+ + Enzyme_GPR_119 -> Enzyme_GPR_119_complex | several | - | Empty_grRule_1 | -
RR00129_k1_rev: 2,5-Dioxopentanoate:NADP+ 5-oxidoreductase_k1 | Enzyme_GPR_119_complex -> H2O + 2,5-Dioxopentanoate + NADP+ + Enzyme_GPR_119 | several | - | Empty_grRule_1 | -
RR00129_k1: 2,5-Dioxopentanoate:NADP+ 5-oxidoreductase_k1 | H2O + 2,5-Dioxopentanoate + NADP+ + Enzyme_GPR_119 -> Enzyme_GPR_119_complex | several | - | Empty_grRule_1 | -
RR00129_k2: 2,5-Dioxopentanoate:NADP+ 5-oxidoreductase_k2 | Enzyme_GPR_119_complex -> 2-Oxoglutarate + NADPH + 3 H+ + Enzyme_GPR_119 | several | - | Empty_grRule_1 | -
RR04012_k1: N-Succinyl-L-2,6-diaminoheptanedioate:2-ocoglytarateamino-transferase_k1 | 2-Oxoglutarate + N-Succinyl-LL-2,6-diaminoheptanedioate + Enzyme_GPR_383 -> Enzyme_GPR_383_complex | several | - | PP1588 | -
RR04012_k1_rev: N-Succinyl-L-2,6-diaminoheptanedioate:2-ocoglytarateamino-transferase_k1 | Enzyme_GPR_383_complex -> 2-Oxoglutarate + N-Succinyl-LL-2,6-diaminoheptanedioate + Enzyme_GPR_383 | several | - | PP1588 | -
RR00124_k1: L-Alanine:2-oxoglutarate aminotransferase_k1 | L-Alanine + 2-Oxoglutarate + Enzyme_GPR_413 -> Enzyme_GPR_413_complex | several | - | PP1872 | -
RR00124_k1_rev: L-Alanine:2-oxoglutarate aminotransferase_k1 | Enzyme_GPR_413_complex -> L-Alanine + 2-Oxoglutarate + Enzyme_GPR_413 | several | - | PP1872 | -
RR00131_k2_rev: Isocitrate:NADP+ oxidoreductase (decarboxylating)_k2 | CO2 + 2-Oxoglutarate + NADPH + Enzyme_GPR_87 -> Enzyme_GPR_87_complex | several | - | PP4012 and PP4011 | -
RR00131_k1_rev: Isocitrate:NADP+ oxidoreductase (decarboxylating)_k1 | Enzyme_GPR_87_complex -> Isocitrate + NADP+ + Enzyme_GPR_87 | several | - | PP4012 and PP4011 | -
RR00131_k1: Isocitrate:NADP+ oxidoreductase (decarboxylating)_k1 | Isocitrate + NADP+ + Enzyme_GPR_87 -> Enzyme_GPR_87_complex | several | - | PP4012 and PP4011 | -
RR00131_k2: Isocitrate:NADP+ oxidoreductase (decarboxylating)_k2 | Enzyme_GPR_87_complex -> CO2 + 2-Oxoglutarate + NADPH + Enzyme_GPR_87 | several | - | PP4012 and PP4011 | -
RR08763_k2_rev: AKGt2r_k2 | 2-Oxoglutarate + H+ + Enzyme_GPR_372 -> Enzyme_GPR_372_complex | several | - | PP1400 or PP4461 or PP1378 | -
RR08763_k2: AKGt2r_k2 | Enzyme_GPR_372_complex -> 2-Oxoglutarate + H+ + Enzyme_GPR_372 | several | - | PP1400 or PP4461 or PP1378 | -
RR04305_k2_rev: glutamate dehydrogenase (NADP)_k2 | NH4+ + 2-Oxoglutarate + NADPH + H+ + Enzyme_GPR_298 -> Enzyme_GPR_298_complex | several | - | PP0675 | -
RR04305_k1_rev: glutamate dehydrogenase (NADP)_k1 | Enzyme_GPR_298_complex -> L-Glutamate + H2O + NADP+ + Enzyme_GPR_298 | several | - | PP0675 | -
RR00767_k2_rev: L-Valine:2-oxoglutarate aminotransferase_k2 | L-Glutamate + 3-Methyl-2-oxobutanoate + Enzyme_GPR_475 -> Enzyme_GPR_475_complex | several | - | PP3511 | -
RR00767_k2: L-Valine:2-oxoglutarate aminotransferase_k2 | Enzyme_GPR_475_complex -> L-Glutamate + 3-Methyl-2-oxobutanoate + Enzyme_GPR_475 | several | - | PP3511 | -
RR01849_k2_rev: 5-Amino-2-oxopentanoate:2-oxoglutarate aminotransferase_k2 | L-Glutamate + 3-(Imidazol-4-yl)-2-oxopropyl phosphate + Enzyme_GPR_322 -> Enzyme_GPR_322_complex | several | - | PP0967 | -
RR01849_k2: 5-Amino-2-oxopentanoate:2-oxoglutarate aminotransferase_k2 | Enzyme_GPR_322_complex -> L-Glutamate + 3-(Imidazol-4-yl)-2-oxopropyl phosphate + Enzyme_GPR_322 | several | - | PP0967 | -
RR04012_k2_rev: N-Succinyl-L-2,6-diaminoheptanedioate:2-ocoglytarateamino-transferase_k2 | L-Glutamate + N-Succinyl-2-L-amino-6-oxoheptanedioate + Enzyme_GPR_383 -> Enzyme_GPR_383_complex | several | - | PP1588 | -
RR04012_k2: N-Succinyl-L-2,6-diaminoheptanedioate:2-ocoglytarateamino-transferase_k2 | Enzyme_GPR_383_complex -> L-Glutamate + N-Succinyl-2-L-amino-6-oxoheptanedioate + Enzyme_GPR_383 | several | - | PP1588 | -
RR00124_k2_rev: L-Alanine:2-oxoglutarate aminotransferase_k2 | L-Glutamate + Pyruvate + Enzyme_GPR_413 -> Enzyme_GPR_413_complex | several | - | PP1872 | -
RR00124_k2: L-Alanine:2-oxoglutarate aminotransferase_k2 | Enzyme_GPR_413_complex -> L-Glutamate + Pyruvate + Enzyme_GPR_413 | several | - | PP1872 | -
RR00220_k2_rev: (2S,3R)-3-Hydroxybutane-1,2,3-tricarboxylate pyruvate-lyase_k2 | Pyruvate + Succinate + Enzyme_GPR_443 -> Enzyme_GPR_443_complex | several | - | PP2334 | -
RR00220_k1_rev: (2S,3R)-3-Hydroxybutane-1,2,3-tricarboxylate pyruvate-lyase_k1 | Enzyme_GPR_443_complex -> (2S,3R)-3-Hydroxybutane-1,2,3-tricarboxylate + Enzyme_GPR_443 | several | - | PP2334 | -
RR00220_k1: (2S,3R)-3-Hydroxybutane-1,2,3-tricarboxylate pyruvate-lyase_k1 | (2S,3R)-3-Hydroxybutane-1,2,3-tricarboxylate + Enzyme_GPR_443 -> Enzyme_GPR_443_complex | several | - | PP2334 | -
RR00220_k2: (2S,3R)-3-Hydroxybutane-1,2,3-tricarboxylate pyruvate-lyase_k2 | Enzyme_GPR_443_complex -> Pyruvate + Succinate + Enzyme_GPR_443 | several | - | PP2334 | -
RR03636_k1: 4-Hydroxybenzoate + Pyruvate >=< Chorismate_k1 | Pyruvate + 4-Hydroxybenzoate + Enzyme_GPR_592 -> Enzyme_GPR_592_complex | several | - | PP5317 | -
RR03636_k1_rev: 4-Hydroxybenzoate + Pyruvate >=< Chorismate_k1 | Enzyme_GPR_592_complex -> Pyruvate + 4-Hydroxybenzoate + Enzyme_GPR_592 | several | - | PP5317 | -
RR08668_k2_rev: PYRt2r_k2 | Pyruvate + H+ + Enzyme_GPR_153 -> Enzyme_GPR_153_complex | several | - | Empty_grRule_2 | -
RR08668_k2: PYRt2r_k2 | Enzyme_GPR_153_complex -> Pyruvate + H+ + Enzyme_GPR_153 | several | - | Empty_grRule_2 | -
RR00181_k1: Pyruvate:carbon-dioxide ligase (ADP-forming)_k1 | HCO3 + Pyruvate + ATP + Enzyme_GPR_597 -> Enzyme_GPR_597_complex | several | - | PP5437 and PP5348 | -
RR00181_k1_rev: Pyruvate:carbon-dioxide ligase (ADP-forming)_k1 | Enzyme_GPR_597_complex -> HCO3 + Pyruvate + ATP + Enzyme_GPR_597 | several | - | PP5437 and PP5348 | -
RR00562_k2_rev: L-Alanine:3-oxopropanoate aminotransferase_k2 | Pyruvate + beta-Alanine + Enzyme_GPR_291 -> Enzyme_GPR_291_complex | several | - | PP0596 | -
RR00562_k1_rev: L-Alanine:3-oxopropanoate aminotransferase_k1 | Enzyme_GPR_291_complex -> L-Alanine + 3-Oxopropanoate + Enzyme_GPR_291 | several | - | PP0596 | -
RR09910_k2_rev: probable AGCS sodium/alanine/glycine symporter_k2 | L-Alanine + Sodium + Enzyme_GPR_282 -> Enzyme_GPR_282_complex | several | - | PP0496 or PP1748 | -
RR09910_k1_rev: probable AGCS sodium/alanine/glycine symporter_k1 | Enzyme_GPR_282_complex -> L-Alanine[e] + Sodium[e] + Enzyme_GPR_282 | several | - | PP0496 or PP1748 | -
RR09910_k1: probable AGCS sodium/alanine/glycine symporter_k1 | L-Alanine[e] + Sodium[e] + Enzyme_GPR_282 -> Enzyme_GPR_282_complex | several | - | PP0496 or PP1748 | -
RR09910_k2: probable AGCS sodium/alanine/glycine symporter_k2 | Enzyme_GPR_282_complex -> L-Alanine + Sodium + Enzyme_GPR_282 | several | - | PP0496 or PP1748 | -
RR09911_k1: Alanyl-tRNA synthetase_k1 | tRNA(Ala) + L-Alanine + ATP + Enzyme_GPR_515 -> Enzyme_GPR_515_complex | several | - | PP4474 | -
RR09911_k1_rev: Alanyl-tRNA synthetase_k1 | Enzyme_GPR_515_complex -> tRNA(Ala) + L-Alanine + ATP + Enzyme_GPR_515 | several | - | PP4474 | -
RR00214_k1: L-Alanine racemase_k1 | L-Alanine + Enzyme_GPR_84 -> Enzyme_GPR_84_complex | several | - | (PP3722) or (PP5269) | -
RR00214_k1_rev: L-Alanine racemase_k1 | Enzyme_GPR_84_complex -> L-Alanine + Enzyme_GPR_84 | several | - | (PP3722) or (PP5269) | -
RR00562_k1: L-Alanine:3-oxopropanoate aminotransferase_k1 | L-Alanine + 3-Oxopropanoate + Enzyme_GPR_291 -> Enzyme_GPR_291_complex | several | - | PP0596 | -
RR00562_k2: L-Alanine:3-oxopropanoate aminotransferase_k2 | Enzyme_GPR_291_complex -> Pyruvate + beta-Alanine + Enzyme_GPR_291 | several | - | PP0596 | -
RR03001_k2_rev: 2-dehydro-3-deoxy-D-gluconate-6-phosphateD-glyceraldehyde-3-phosphate-lyase_k2 | D-Glyceraldehyde 3-phosphate + Pyruvate + Enzyme_GPR_331 -> Enzyme_GPR_331_complex | several | - | PP1024 | -
RR03001_k1_rev: 2-dehydro-3-deoxy-D-gluconate-6-phosphateD-glyceraldehyde-3-phosphate-lyase_k1 | Enzyme_GPR_331_complex -> 2-Dehydro-3-deoxy-6-phospho-D-gluconate + Enzyme_GPR_331 | several | - | PP1024 | -
RR03001_k1: 2-dehydro-3-deoxy-D-gluconate-6-phosphateD-glyceraldehyde-3-phosphate-lyase_k1 | 2-Dehydro-3-deoxy-6-phospho-D-gluconate + Enzyme_GPR_331 -> Enzyme_GPR_331_complex | several | - | PP1024 | -
RR03001_k2: 2-dehydro-3-deoxy-D-gluconate-6-phosphateD-glyceraldehyde-3-phosphate-lyase_k2 | Enzyme_GPR_331_complex -> D-Glyceraldehyde 3-phosphate + Pyruvate + Enzyme_GPR_331 | several | - | PP1024 | -
IR03823_k1: L-Aspartate-4-semialdehyde hydro-lyase (adding pyruvate andcyclizing)_k1 | L-Aspartate 4-semialdehyde + Pyruvate + Enzyme_GPR_33 -> Enzyme_GPR_33_complex | several | - | (PP1257) or (PP2036) or (PP1237) | -
IR03823_k1_rev: L-Aspartate-4-semialdehyde hydro-lyase (adding pyruvate andcyclizing)_k1 | Enzyme_GPR_33_complex -> L-Aspartate 4-semialdehyde + Pyruvate + Enzyme_GPR_33 | several | - | (PP1257) or (PP2036) or (PP1237) | -
IR03527_k1: Pyruvate:NAD+ 2-oxidoreductase (CoA-acetylating)_k1 | Pyruvate + CoA + NAD+ + Enzyme_GPR_268 -> Enzyme_GPR_268_complex | several | - | PP0338 and PP0339 and (PP4187 or PP5366) | -
IR03527_k1_rev: Pyruvate:NAD+ 2-oxidoreductase (CoA-acetylating)_k1 | Enzyme_GPR_268_complex -> Pyruvate + CoA + NAD+ + Enzyme_GPR_268 | several | - | PP0338 and PP0339 and (PP4187 or PP5366) | -
IR03520_k1: ATP:pyruvate,water phosphotransferase_k1 | H2O + Pyruvate + ATP + Enzyme_GPR_432 -> Enzyme_GPR_432_complex | several | - | PP2082 | -
IR03520_k1_rev: ATP:pyruvate,water phosphotransferase_k1 | Enzyme_GPR_432_complex -> H2O + Pyruvate + ATP + Enzyme_GPR_432 | several | - | PP2082 | -
IR04850_k1: L-Cysteine L-homocysteine-lyase (deaminating) (R)_k1 | Pyruvate + NH4+ + Hydrogen sulfide + Enzyme_GPR_518 -> Enzyme_GPR_518_complex | several | - | PP4594 | -
IR04850_k1_rev: L-Cysteine L-homocysteine-lyase (deaminating) (R)_k1 | Enzyme_GPR_518_complex -> Pyruvate + NH4+ + Hydrogen sulfide + Enzyme_GPR_518 | several | - | PP4594 | -
IR08875_k1: 2-aceto-2-hydroxybutanoate synthesis_k1 | Pyruvate + H+ + 2-Oxobutanoate + Enzyme_GPR_106 -> Enzyme_GPR_106_complex | several | - | PP4679 and (PP4680 or PP1157 or PP3365 or PP1394) | -
IR08875_k1_rev: 2-aceto-2-hydroxybutanoate synthesis_k1 | Enzyme_GPR_106_complex -> Pyruvate + H+ + 2-Oxobutanoate + Enzyme_GPR_106 | several | - | PP4679 and (PP4680 or PP1157 or PP3365 or PP1394) | -
IR07919_k1: (S)-2-Acetolactate pyruvate-lyase (carboxylating) (R)_k1 | 2 Pyruvate + H+ + Enzyme_GPR_106 -> Enzyme_GPR_106_complex | several | - | PP4679 and (PP4680 or PP1157 or PP3365 or PP1394) | -
IR08875_k2: 2-aceto-2-hydroxybutanoate synthesis_k2 | Enzyme_GPR_106_complex -> (S)-2-Aceto-2-hydroxybutanoate + CO2 + Enzyme_GPR_106 | several | - | PP4679 and (PP4680 or PP1157 or PP3365 or PP1394) | -
IR08920_k1: ketol-acid reductoisomerase (2-Aceto-2-hydroxybutanoate)_k1 | (S)-2-Aceto-2-hydroxybutanoate + NADPH + H+ + Enzyme_GPR_525 -> Enzyme_GPR_525_complex | several | - | PP4678 | -
RR02474_k1_rev: (R)-2,3-Dihydroxy-3-methylbutanoate:NADP+ oxidoreductase(isomerizing)_k1 | Enzyme_GPR_525_complex -> (R)-2,3-Dihydroxy-3-methylbutanoate + NADP+ + Enzyme_GPR_525 | several | - | PP4678 | -
RR02474_k1: (R)-2,3-Dihydroxy-3-methylbutanoate:NADP+ oxidoreductase(isomerizing)_k1 | (R)-2,3-Dihydroxy-3-methylbutanoate + NADP+ + Enzyme_GPR_525 -> Enzyme_GPR_525_complex | several | - | PP4678 | -
RR02474_k2: (R)-2,3-Dihydroxy-3-methylbutanoate:NADP+ oxidoreductase(isomerizing)_k2 | Enzyme_GPR_525_complex -> (R)-3-Hydroxy-3-methyl-2-oxobutanoate + NADPH + Enzyme_GPR_525 | several | - | PP4678 | -
RR02474_k2_rev: (R)-2,3-Dihydroxy-3-methylbutanoate:NADP+ oxidoreductase(isomerizing)_k2 | (R)-3-Hydroxy-3-methyl-2-oxobutanoate + NADPH + Enzyme_GPR_525 -> Enzyme_GPR_525_complex | several | - | PP4678 | -
RR04185_k1_rev: (S)-2-Acetolactate methylmutase_k1 | Enzyme_GPR_525_complex -> H+ + (S)-2-Acetolactate + Enzyme_GPR_525 | several | - | PP4678 | -
RR04185_k1: (S)-2-Acetolactate methylmutase_k1 | H+ + (S)-2-Acetolactate + Enzyme_GPR_525 -> Enzyme_GPR_525_complex | several | - | PP4678 | -
RR04185_k2: (S)-2-Acetolactate methylmutase_k2 | Enzyme_GPR_525_complex -> (R)-3-Hydroxy-3-methyl-2-oxobutanoate + Enzyme_GPR_525 | several | - | PP4678 | -
RR04185_k2_rev: (S)-2-Acetolactate methylmutase_k2 | (R)-3-Hydroxy-3-methyl-2-oxobutanoate + Enzyme_GPR_525 -> Enzyme_GPR_525_complex | several | - | PP4678 | -
IR08920_k1_rev: ketol-acid reductoisomerase (2-Aceto-2-hydroxybutanoate)_k1 | Enzyme_GPR_525_complex -> (S)-2-Aceto-2-hydroxybutanoate + NADPH + H+ + Enzyme_GPR_525 | several | - | PP4678 | -
Enzyme_GPR_525_Import_Export | Enzyme_GPR_525 -> | several | - | unknown gene | -
IR08920_k2: ketol-acid reductoisomerase (2-Aceto-2-hydroxybutanoate)_k2 | Enzyme_GPR_525_complex -> (R)-2,3-Dihydroxy-3-methylpentanoate + NADP+ + Enzyme_GPR_525 | several | - | PP4678 | -
IR08894_k1: Dihydroxy-acid dehydratase (2,3-dihydroxy-3-methylpentanoate)_k1 | (R)-2,3-Dihydroxy-3-methylpentanoate + Enzyme_GPR_577 -> Enzyme_GPR_577_complex | several | - | PP5128 | -
IR08894_k1_rev: Dihydroxy-acid dehydratase (2,3-dihydroxy-3-methylpentanoate)_k1 | Enzyme_GPR_577_complex -> (R)-2,3-Dihydroxy-3-methylpentanoate + Enzyme_GPR_577 | several | - | PP5128 | -
IR02475_k1: (R)-2,3-Dihydroxy-3-methylbutanoate hydro-lyase_k1 | (R)-2,3-Dihydroxy-3-methylbutanoate + Enzyme_GPR_577 -> Enzyme_GPR_577_complex | several | - | PP5128 | -
IR08894_k2: Dihydroxy-acid dehydratase (2,3-dihydroxy-3-methylpentanoate)_k2 | Enzyme_GPR_577_complex -> H2O + (S)-3-Methyl-2-oxopentanoate + Enzyme_GPR_577 | several | - | PP5128 | -
RR10392_k2_rev: L-Isoleucine:NAD+ oxidoreductase(deaminating)_k2 | NH4+ + (S)-3-Methyl-2-oxopentanoate + H+ + NADH + Enzyme_GPR_519 -> Enzyme_GPR_519_complex | several | - | PP4617 | -
RR03658_k1_rev: L-Valine:NAD+ oxidoreductase(deaminating)_k1 | Enzyme_GPR_519_complex -> H2O + L-Valine + NAD+ + Enzyme_GPR_519 | several | - | PP4617 | -
RR03658_k1: L-Valine:NAD+ oxidoreductase(deaminating)_k1 | H2O + L-Valine + NAD+ + Enzyme_GPR_519 -> Enzyme_GPR_519_complex | several | - | PP4617 | -
RR03658_k2: L-Valine:NAD+ oxidoreductase(deaminating)_k2 | Enzyme_GPR_519_complex -> NH4+ + H+ + 3-Methyl-2-oxobutanoate + NADH + Enzyme_GPR_519 | several | - | PP4617 | -
RR03658_k2_rev: L-Valine:NAD+ oxidoreductase(deaminating)_k2 | NH4+ + H+ + 3-Methyl-2-oxobutanoate + NADH + Enzyme_GPR_519 -> Enzyme_GPR_519_complex | several | - | PP4617 | -
RR10392_k1_rev: L-Isoleucine:NAD+ oxidoreductase(deaminating)_k1 | Enzyme_GPR_519_complex -> H2O + L-Isoleucine + NAD+ + Enzyme_GPR_519 | several | - | PP4617 | -
RR10392_k1: L-Isoleucine:NAD+ oxidoreductase(deaminating)_k1 | H2O + L-Isoleucine + NAD+ + Enzyme_GPR_519 -> Enzyme_GPR_519_complex | several | - | PP4617 | -
RR10392_k2: L-Isoleucine:NAD+ oxidoreductase(deaminating)_k2 | Enzyme_GPR_519_complex -> NH4+ + (S)-3-Methyl-2-oxopentanoate + H+ + NADH + Enzyme_GPR_519 | several | - | PP4617 | -
RR01210_k2_rev: L-Isoleucine:2-oxoglutarate aminotransferase_k2 | L-Glutamate + (S)-3-Methyl-2-oxopentanoate + Enzyme_GPR_475 -> Enzyme_GPR_475_complex | several | - | PP3511 | -
RR00710_k1_rev: L-Leucine:2-oxoglutarate aminotransferase_k1 | Enzyme_GPR_475_complex -> 2-Oxoglutarate + L-Leucine + Enzyme_GPR_475 | several | - | PP3511 | -
RR03774_k1: 4-Aminobutanoate:2-oxoglutarate aminotransferase_k1 | 4-Aminobutanoate + 2-Oxoglutarate + Enzyme_GPR_260 -> Enzyme_GPR_260_complex | several | - | PP0214 | -
RR03774_k1_rev: 4-Aminobutanoate:2-oxoglutarate aminotransferase_k1 | Enzyme_GPR_260_complex -> 4-Aminobutanoate + 2-Oxoglutarate + Enzyme_GPR_260 | several | - | PP0214 | -
RR00563_k1: 3-Aminopropanoate:2-oxoglutarate aminotransferase_k1 | 2-Oxoglutarate + beta-Alanine + Enzyme_GPR_260 -> Enzyme_GPR_260_complex | several | - | PP0214 | -
RR03774_k2: 4-Aminobutanoate:2-oxoglutarate aminotransferase_k2 | Enzyme_GPR_260_complex -> L-Glutamate + Succinate semialdehyde + Enzyme_GPR_260 | several | - | PP0214 | -
RR08749_k2_rev: GLUt2r_k2 | L-Glutamate + H+ + Enzyme_GPR_252 -> Enzyme_GPR_252_complex | several | - | PP0137 | -
RR08749_k2: GLUt2r_k2 | Enzyme_GPR_252_complex -> L-Glutamate + H+ + Enzyme_GPR_252 | several | - | PP0137 | -
RR04305_k1: glutamate dehydrogenase (NADP)_k1 | L-Glutamate + H2O + NADP+ + Enzyme_GPR_298 -> Enzyme_GPR_298_complex | several | - | PP0675 | -
RR04305_k2: glutamate dehydrogenase (NADP)_k2 | Enzyme_GPR_298_complex -> NH4+ + 2-Oxoglutarate + NADPH + H+ + Enzyme_GPR_298 | several | - | PP0675 | -
RR02325_k1: 3-Phosphoserine:2-oxoglutarate aminotransferase_k1 | O-Phospho-L-serine + 2-Oxoglutarate + Enzyme_GPR_398 -> Enzyme_GPR_398_complex | several | - | PP1768 | -
RR02325_k1_rev: 3-Phosphoserine:2-oxoglutarate aminotransferase_k1 | Enzyme_GPR_398_complex -> O-Phospho-L-serine + 2-Oxoglutarate + Enzyme_GPR_398 | several | - | PP1768 | -
RR00397_k1: L-Phenylalanine:2-oxoglutarate aminotransferase_k1 | L-Phenylalanine + 2-Oxoglutarate + Enzyme_GPR_423 -> Enzyme_GPR_423_complex | several | - | PP1972 or PP3590 or PP0967 | -
RR00397_k1_rev: L-Phenylalanine:2-oxoglutarate aminotransferase_k1 | Enzyme_GPR_423_complex -> L-Phenylalanine + 2-Oxoglutarate + Enzyme_GPR_423 | several | - | PP1972 or PP3590 or PP0967 | -
RR00432_k1: L-Tyrosine:2-oxoglutarate aminotransferase_k1 | L-Tyrosine + 2-Oxoglutarate + Enzyme_GPR_423 -> Enzyme_GPR_423_complex | several | - | PP1972 or PP3590 or PP0967 | -
RR00397_k2: L-Phenylalanine:2-oxoglutarate aminotransferase_k2 | Enzyme_GPR_423_complex -> Phenylpyruvate + L-Glutamate + Enzyme_GPR_423 | several | - | PP1972 or PP3590 or PP0967 | -
RR03774_k2_rev: 4-Aminobutanoate:2-oxoglutarate aminotransferase_k2 | L-Glutamate + Succinate semialdehyde + Enzyme_GPR_260 -> Enzyme_GPR_260_complex | several | - | PP0214 | -
RR00563_k1_rev: 3-Aminopropanoate:2-oxoglutarate aminotransferase_k1 | Enzyme_GPR_260_complex -> 2-Oxoglutarate + beta-Alanine + Enzyme_GPR_260 | several | - | PP0214 | -
RR00710_k1: L-Leucine:2-oxoglutarate aminotransferase_k1 | 2-Oxoglutarate + L-Leucine + Enzyme_GPR_475 -> Enzyme_GPR_475_complex | several | - | PP3511 | -
RR00710_k2: L-Leucine:2-oxoglutarate aminotransferase_k2 | Enzyme_GPR_475_complex -> L-Glutamate + 4-Methyl-2-oxopentanoate + Enzyme_GPR_475 | several | - | PP3511 | -
RR00563_k2_rev: 3-Aminopropanoate:2-oxoglutarate aminotransferase_k2 | L-Glutamate + 3-Oxopropanoate + Enzyme_GPR_260 -> Enzyme_GPR_260_complex | several | - | PP0214 | -
RR00563_k2: 3-Aminopropanoate:2-oxoglutarate aminotransferase_k2 | Enzyme_GPR_260_complex -> L-Glutamate + 3-Oxopropanoate + Enzyme_GPR_260 | several | - | PP0214 | -
RR02325_k2_rev: 3-Phosphoserine:2-oxoglutarate aminotransferase_k2 | L-Glutamate + 3-Phosphonooxypyruvate + Enzyme_GPR_398 -> Enzyme_GPR_398_complex | several | - | PP1768 | -
RR02325_k2: 3-Phosphoserine:2-oxoglutarate aminotransferase_k2 | Enzyme_GPR_398_complex -> L-Glutamate + 3-Phosphonooxypyruvate + Enzyme_GPR_398 | several | - | PP1768 | -
RR00397_k2_rev: L-Phenylalanine:2-oxoglutarate aminotransferase_k2 | Phenylpyruvate + L-Glutamate + Enzyme_GPR_423 -> Enzyme_GPR_423_complex | several | - | PP1972 or PP3590 or PP0967 | -
RR00432_k1_rev: L-Tyrosine:2-oxoglutarate aminotransferase_k1 | Enzyme_GPR_423_complex -> L-Tyrosine + 2-Oxoglutarate + Enzyme_GPR_423 | several | - | PP1972 or PP3590 or PP0967 | -
RR01210_k1: L-Isoleucine:2-oxoglutarate aminotransferase_k1 | 2-Oxoglutarate + L-Isoleucine + Enzyme_GPR_475 -> Enzyme_GPR_475_complex | several | - | PP3511 | -
RR01210_k1_rev: L-Isoleucine:2-oxoglutarate aminotransferase_k1 | Enzyme_GPR_475_complex -> 2-Oxoglutarate + L-Isoleucine + Enzyme_GPR_475 | several | - | PP3511 | -
RR01272_k1: N2-Acetyl-L-ornithine:2-oxoglutarate aminotransferase_k1 | N2-Acetyl-L-ornithine + 2-Oxoglutarate + Enzyme_GPR_99 -> Enzyme_GPR_99_complex | several | - | (PP4481) or (PP0372) | -
RR01272_k1_rev: N2-Acetyl-L-ornithine:2-oxoglutarate aminotransferase_k1 | Enzyme_GPR_99_complex -> N2-Acetyl-L-ornithine + 2-Oxoglutarate + Enzyme_GPR_99 | several | - | (PP4481) or (PP0372) | -
IR08963_k1: 2-Oxogluterate dehydrogenase_k1 | 2-Oxoglutarate + CoA + NAD+ + Enzyme_GPR_92 -> Enzyme_GPR_92_complex | several | - | PP4187 and PP4188 and PP4189 | -
IR08963_k1_rev: 2-Oxogluterate dehydrogenase_k1 | Enzyme_GPR_92_complex -> 2-Oxoglutarate + CoA + NAD+ + Enzyme_GPR_92 | several | - | PP4187 and PP4188 and PP4189 | -
IR04458_k1: L-Glutamate:NADP+ oxidoreductase (transaminating) (R)_k1 | 2-Oxoglutarate + NADPH + L-Glutamine + H+ + Enzyme_GPR_111 -> Enzyme_GPR_111_complex | several | - | PP5075 and PP5076 | -
IR04458_k1_rev: L-Glutamate:NADP+ oxidoreductase (transaminating) (R)_k1 | Enzyme_GPR_111_complex -> 2-Oxoglutarate + NADPH + L-Glutamine + H+ + Enzyme_GPR_111 | several | - | PP5075 and PP5076 | -
IR01266_k1: 5-Aminopentanoate:2-oxoglutarate aminotransferase_k1 | 2-Oxoglutarate + 5-Aminopentanoate + Enzyme_GPR_260 -> Enzyme_GPR_260_complex | several | - | PP0214 | -
IR01266_k1_rev: 5-Aminopentanoate:2-oxoglutarate aminotransferase_k1 | Enzyme_GPR_260_complex -> 2-Oxoglutarate + 5-Aminopentanoate + Enzyme_GPR_260 | several | - | PP0214 | -
IR09746_k1: D-Lysine:2-oxoglutarate aminotransferase_k1 | 2-Oxoglutarate + D-Lysine + Enzyme_GPR_479 -> Enzyme_GPR_479_complex | several | - | PP3590 or PP1972 | -
RR02327_k1_rev: 6-Amino-2-oxohexanoate >=< delta1-Piperideine-2-carboxylate + H2O_k1 | Enzyme_GPR_479_complex -> 6-Amino-2-oxohexanoate + Enzyme_GPR_479 | several | - | PP3590 or PP1972 | -
RR02327_k1: 6-Amino-2-oxohexanoate >=< delta1-Piperideine-2-carboxylate + H2O_k1 | 6-Amino-2-oxohexanoate + Enzyme_GPR_479 -> Enzyme_GPR_479_complex | several | - | PP3590 or PP1972 | -
RR02327_k2: 6-Amino-2-oxohexanoate >=< delta1-Piperideine-2-carboxylate + H2O_k2 | Enzyme_GPR_479_complex -> H2O + delta1-Piperideine-2-carboxylate + Enzyme_GPR_479 | several | - | PP3590 or PP1972 | -
RR02327_k2_rev: 6-Amino-2-oxohexanoate >=< delta1-Piperideine-2-carboxylate + H2O_k2 | H2O + delta1-Piperideine-2-carboxylate + Enzyme_GPR_479 -> Enzyme_GPR_479_complex | several | - | PP3590 or PP1972 | -
IR09746_k1_rev: D-Lysine:2-oxoglutarate aminotransferase_k1 | Enzyme_GPR_479_complex -> 2-Oxoglutarate + D-Lysine + Enzyme_GPR_479 | several | - | PP3590 or PP1972 | -
IR01087_k1: L-2-Aminoadipate:2-oxoglutarate aminotransferase_k1 | 2-Oxoglutarate + H+ + L-2-Aminoadipate + Enzyme_GPR_163 -> Enzyme_GPR_163_complex | several | - | Empty_grRule_29 | -
IR01087_k1_rev: L-2-Aminoadipate:2-oxoglutarate aminotransferase_k1 | Enzyme_GPR_163_complex -> 2-Oxoglutarate + H+ + L-2-Aminoadipate + Enzyme_GPR_163 | several | - | Empty_grRule_29 | -
IR03607_k1: Putrescine:2-oxoglutarate aminotransferase_k1 | Putrescine + 2-Oxoglutarate + Enzyme_GPR_582 -> Enzyme_GPR_582_complex | several | - | PP5182 | -
IR03607_k1_rev: Putrescine:2-oxoglutarate aminotransferase_k1 | Enzyme_GPR_582_complex -> Putrescine + 2-Oxoglutarate + Enzyme_GPR_582 | several | - | PP5182 | -
RR08819_k2_rev: PTRCt2r_k2 | Putrescine + H+ + Enzyme_GPR_72 -> Enzyme_GPR_72_complex | several | - | (PP2586) or (PP1229) or (PP2802) | -
RR08819_k1_rev: PTRCt2r_k1 | Enzyme_GPR_72_complex -> H+[e] + Putrescine[e] + Enzyme_GPR_72 | several | - | (PP2586) or (PP1229) or (PP2802) | -
RR08819_k1: PTRCt2r_k1 | H+[e] + Putrescine[e] + Enzyme_GPR_72 -> Enzyme_GPR_72_complex | several | - | (PP2586) or (PP1229) or (PP2802) | -
RR08819_k2: PTRCt2r_k2 | Enzyme_GPR_72_complex -> Putrescine + H+ + Enzyme_GPR_72 | several | - | (PP2586) or (PP1229) or (PP2802) | -
IR10370_k1: Biomass ppu recon_k1 | 5335 Pseudomonas putida LPS - common antigen[e] + 10 FAD + 44298 5-Methyltetrahydrofolate + 3 Succinyl-CoA + 28964 dCTP + 1354 Phosphatidylethanolamine (PPU) + 18114 dATP + 30009 Putrescine + 50 Acetyl-CoA + 140060 CTP + 151176 UTP + 18114 dTTP + 3000 UDPglucose + Heme + 1000 Protein (PPU) + 234568 Glycogen + 209 Cardiolipin (PPU) + 27600 Peptidoglycan subunit of Escherichia coli + 28964 dGTP + 86 Phosphatidylglycerol (PPU) + 400 NADPH + 130 NADP+ + 1000 AMP + 450 H+ + 190082 ATP + 6 CoA + 1904 NAD+ + 225653 GTP + 50 NADH + Enzyme_GPR_176 -> Enzyme_GPR_176_complex | several | - | Empty_grRule_40 | -
IR10370_k1_rev: Biomass ppu recon_k1 | Enzyme_GPR_176_complex -> 5335 Pseudomonas putida LPS - common antigen[e] + 10 FAD + 44298 5-Methyltetrahydrofolate + 3 Succinyl-CoA + 28964 dCTP + 1354 Phosphatidylethanolamine (PPU) + 18114 dATP + 30009 Putrescine + 50 Acetyl-CoA + 140060 CTP + 151176 UTP + 18114 dTTP + 3000 UDPglucose + Heme + 1000 Protein (PPU) + 234568 Glycogen + 209 Cardiolipin (PPU) + 27600 Peptidoglycan subunit of Escherichia coli + 28964 dGTP + 86 Phosphatidylglycerol (PPU) + 400 NADPH + 130 NADP+ + 1000 AMP + 450 H+ + 190082 ATP + 6 CoA + 1904 NAD+ + 225653 GTP + 50 NADH + Enzyme_GPR_176 | several | - | Empty_grRule_40 | -
RR04093_k1: Hexanoyl-CoA:acetyl-CoA C-acyltransferase_k1 | Acetyl-CoA + Hexanoyl-CoA + Enzyme_GPR_437 -> Enzyme_GPR_437_complex | several | - | PP2137 or PP3280 | -
RR04093_k1_rev: Hexanoyl-CoA:acetyl-CoA C-acyltransferase_k1 | Enzyme_GPR_437_complex -> Acetyl-CoA + Hexanoyl-CoA + Enzyme_GPR_437 | several | - | PP2137 or PP3280 | -
RR00739_k1: Acetyl-CoA:acetyl-CoA C-acetyltransferase_k1 | Butanoyl-CoA + Acetyl-CoA + Enzyme_GPR_59 -> Enzyme_GPR_59_complex | several | - | PP2137 or PP3280 | -
RR00739_k1_rev: Acetyl-CoA:acetyl-CoA C-acetyltransferase_k1 | Enzyme_GPR_59_complex -> Butanoyl-CoA + Acetyl-CoA + Enzyme_GPR_59 | several | - | PP2137 or PP3280 | -
RR00438_k1: Acetyl-CoA:carbon-dioxide ligase (ADP-forming)_k1 | HCO3 + Acetyl-CoA + ATP + Enzyme_GPR_52 -> Enzyme_GPR_52_complex | several | - | PP1996 and PP1607 and PP0558 and PP0559 | -
RR00438_k1_rev: Acetyl-CoA:carbon-dioxide ligase (ADP-forming)_k1 | Enzyme_GPR_52_complex -> HCO3 + Acetyl-CoA + ATP + Enzyme_GPR_52 | several | - | PP1996 and PP1607 and PP0558 and PP0559 | -
RR00582_k1: Propanoyl-CoA:acetyl-CoA C-acyltransferase_k1 | Propanoyl-CoA + Acetyl-CoA + Enzyme_GPR_437 -> Enzyme_GPR_437_complex | several | - | PP2137 or PP3280 | -
RR04093_k2: Hexanoyl-CoA:acetyl-CoA C-acyltransferase_k2 | Enzyme_GPR_437_complex -> 3-Oxooctanoyl-CoA + CoA + Enzyme_GPR_437 | several | - | PP2137 or PP3280 | -
RR04093_k2_rev: Hexanoyl-CoA:acetyl-CoA C-acyltransferase_k2 | 3-Oxooctanoyl-CoA + CoA + Enzyme_GPR_437 -> Enzyme_GPR_437_complex | several | - | PP2137 or PP3280 | -
RR00582_k1_rev: Propanoyl-CoA:acetyl-CoA C-acyltransferase_k1 | Enzyme_GPR_437_complex -> Propanoyl-CoA + Acetyl-CoA + Enzyme_GPR_437 | several | - | PP2137 or PP3280 | -
RR00989_k1: Homoserine O-acetyltransferase_k1 | Acetyl-CoA + L-Homoserine + Enzyme_GPR_575 -> Enzyme_GPR_575_complex | several | - | PP5097 | -
RR00989_k1_rev: Homoserine O-acetyltransferase_k1 | Enzyme_GPR_575_complex -> Acetyl-CoA + L-Homoserine + Enzyme_GPR_575 | several | - | PP5097 | -
RR09715_k1: Lauroyl-CoA:acetyl-CoA C-acyltransferase_k1 | Acetyl-CoA + Lauroyl-CoA + Enzyme_GPR_437 -> Enzyme_GPR_437_complex | several | - | PP2137 or PP3280 | -
RR00582_k2: Propanoyl-CoA:acetyl-CoA C-acyltransferase_k2 | Enzyme_GPR_437_complex -> CoA + 2-Methylacetoacetyl-CoA + Enzyme_GPR_437 | several | - | PP2137 or PP3280 | -
RR00582_k2_rev: Propanoyl-CoA:acetyl-CoA C-acyltransferase_k2 | CoA + 2-Methylacetoacetyl-CoA + Enzyme_GPR_437 -> Enzyme_GPR_437_complex | several | - | PP2137 or PP3280 | -
RR09715_k1_rev: Lauroyl-CoA:acetyl-CoA C-acyltransferase_k1 | Enzyme_GPR_437_complex -> Acetyl-CoA + Lauroyl-CoA + Enzyme_GPR_437 | several | - | PP2137 or PP3280 | -
RR03551_k1: Acetyl-CoA:acetyl-CoA C-acetyltransferase_k1 | 2 Acetyl-CoA + Enzyme_GPR_431 -> Enzyme_GPR_431_complex | several | - | PP2051 or PP2215 or PP3754 or PP4636 or PP0582 or PP2137 or PP3280 | -
RR03551_k1_rev: Acetyl-CoA:acetyl-CoA C-acetyltransferase_k1 | Enzyme_GPR_431_complex -> 2 Acetyl-CoA + Enzyme_GPR_431 | several | - | PP2051 or PP2215 or PP3754 or PP4636 or PP0582 or PP2137 or PP3280 | -
RR04088_k1: Decanoyl-CoA:acetyl-CoA C-acyltransferase_k1 | Acetyl-CoA + Decanoyl-CoA + Enzyme_GPR_437 -> Enzyme_GPR_437_complex | several | - | PP2137 or PP3280 | -
RR09715_k2: Lauroyl-CoA:acetyl-CoA C-acyltransferase_k2 | Enzyme_GPR_437_complex -> 3-Oxotetradecanoyl-CoA + CoA + Enzyme_GPR_437 | several | - | PP2137 or PP3280 | -
RR09712_k2_rev: (S)-3-Hydroxytetradecanoyl-CoA:NAD+ oxidoreductase_k2 | 3-Oxotetradecanoyl-CoA + H+ + NADH + Enzyme_GPR_56 -> Enzyme_GPR_56_complex | several | - | PP2136 or PP2047 or PP0302 or PP2214 | -
RR09712_k1_rev: (S)-3-Hydroxytetradecanoyl-CoA:NAD+ oxidoreductase_k1 | Enzyme_GPR_56_complex -> (S)-3-Hydroxytetradecanoyl-CoA + NAD+ + Enzyme_GPR_56 | several | - | PP2136 or PP2047 or PP0302 or PP2214 | -
RR09712_k1: (S)-3-Hydroxytetradecanoyl-CoA:NAD+ oxidoreductase_k1 | (S)-3-Hydroxytetradecanoyl-CoA + NAD+ + Enzyme_GPR_56 -> Enzyme_GPR_56_complex | several | - | PP2136 or PP2047 or PP0302 or PP2214 | -
RR09712_k2: (S)-3-Hydroxytetradecanoyl-CoA:NAD+ oxidoreductase_k2 | Enzyme_GPR_56_complex -> 3-Oxotetradecanoyl-CoA + H+ + NADH + Enzyme_GPR_56 | several | - | PP2136 or PP2047 or PP0302 or PP2214 | -